AGORA2 Haemophilus influenzae R2846: Pentose phosphate pathway
Organism: Haemophilus influenzae R2846
18 reactions and 15 genes.
Reactions are grouped by the subsystem they have in other AGORA2 strains.

reaction | equation | compartment | EC | gene rule | PMID
Deoxyribokinase | ATP + 2-deoxy-D-ribose → 2-deoxy-D-ribose 5-phosphate(2-) + ADP + H+ | cytoplasm | 2.7.1.15 | g.545.peg.1674 | -
2-Deoxy-D-ribose-5-phosphate acetaldehyde-lyase | 2-deoxy-D-ribose 5-phosphate(2-) ⇌ Acetaldehyde + Glyceraldehyde 3-phosphate | cytoplasm | 4.1.2.4 | g.545.peg.465 | -
2-dehydro-3-deoxy-D-gluconate-6-phosphate | 2-Dehydro-3-deoxy-D-gluconate 6-phosphate ⇌ Glyceraldehyde 3-phosphate + Pyruvate | cytoplasm | 4.1.2.14 | 262727.7.584_1.peg | -
Transaldolase | Glyceraldehyde 3-phosphate + Sedoheptulose 7-phosphate ⇌ D-Erythrose 4-phosphate + D-Fructose 6-phosphate | cytoplasm | 2.2.1.2 | 262727.7.1235_41.peg | -
Sedoheptulose 1,7-bisphosphate D-glyceraldehyde-3-phosphate-lyase | Sedoheptulose 1,7-bisphosphate ⇌ Dihydroxyacetone phosphate + D-Erythrose 4-phosphate | cytoplasm | 4.1.2.13 | g.545.peg.1558 | -
Transketolase | D-Erythrose 4-phosphate + D-xylulose 5-phosphate(2-) ⇌ D-Fructose 6-phosphate + Glyceraldehyde 3-phosphate | cytoplasm | 2.2.1.1 | 262727.7.1325_42.peg | -
Transketolase | alpha-D-Ribose 5-phosphate + D-xylulose 5-phosphate(2-) ⇌ Glyceraldehyde 3-phosphate + Sedoheptulose 7-phosphate | cytoplasm | 2.2.1.1 | 262727.7.1325_42.peg | -
ATPSedoheptulose 7-phosphate 1-phosphotransferase | ATP + Sedoheptulose 7-phosphate → ADP + H+ + Sedoheptulose 1,7-bisphosphate | cytoplasm | 2.7.1.11 | g.545.peg.403 | -
beta-D-Glucose-6-phosphateNADP+ 1-oxoreductase | beta-D-glucose 6-phosphate + NADP+ ⇌ 6-phospho-D-glucono-1,5-lactone + H+ + NADPH | cytoplasm | 1.1.1.49 | 262727.7.26_46.peg | -
6-Phosphogluconolactonase | 6-phospho-D-glucono-1,5-lactone + H2O → 6-Phospho-D-gluconate + H+ | cytoplasm | 3.1.1.31 | 262727.7.27_31.peg | -
Phosphogluconate Dehydrogenase | 6-Phospho-D-gluconate + NADP+ → CO2 + NADPH + D-ribulose 5-phosphate(2-) | cytoplasm | 1.1.1.351, 1.1.1.44 | 262727.7.30_18.peg | -
Ribulose 5-Phosphate 3-Epimerase | D-ribulose 5-phosphate(2-) ⇌ D-xylulose 5-phosphate(2-) | cytoplasm | 5.1.3.1 | g.545.peg.957 | -
Ribose-5-Phosphate Isomerase | alpha-D-Ribose 5-phosphate ⇌ D-ribulose 5-phosphate(2-) | cytoplasm | 5.3.1.6 | 262727.7.120_39.peg | -
glucose 6-phosphate dehydrogenase | D-Glucose 6-phosphate + NADP+ → 6-phospho-D-glucono-1,5-lactone + H+ + NADPH | cytoplasm | - | 262727.7.26_46.peg | -
Ribokinase | ATP + D-ribose → ADP + H+ + alpha-D-Ribose 5-phosphate | cytoplasm | 2.7.1.15 | g.545.peg.1674 | -
Phosphoribosylpyrophosphate Synthetase | ATP + alpha-D-Ribose 5-phosphate ⇌ AMP + H+ + 5-Phospho-alpha-D-ribose 1-diphosphate | cytoplasm | 2.7.6.1 | g.545.peg.980 | -
D-Ribulokinase | ATP + D-ribulose → ADP + H+ + D-ribulose 5-phosphate(2-) | cytoplasm | 2.7.1.47 | g.545.peg.657 | -
Xylulokinase | ATP + D-xylulose → ADP + H+ + D-xylulose 5-phosphate(2-) | cytoplasm | 2.7.1.17 | g.545.peg.14 | -